One subsystem of AGORA2 Lactobacillus paracasei subsp paracasei 8700 2, a genome-scale metabolic model of Lactobacillus paracasei subsp paracasei 8700 2, version 2.01: 10 reactions and 12 genes.
Reactions are grouped by the subsystem they have in other AGORA2 strains.

1. tRNA uracil 4-sulfurtransferase
   Adenylyl-[ThiS protein] + S-sulfanylcysteine-[IscS protein] + NADPH <=> AMP + HS-[IscS protein] + NADP+ + Thiocarboxy-[ThiS protein]  (cytoplasm)
   Genes: 537973.8.256_21.peg

2. thiazole phosphate synthesis
   ATP + L-cysteine + 1-deoxy-D-xylulose 5-phosphate + L-tyrosine => 4-Hydroxy-benzyl alcohol + 4-Methyl-5-(2-phosphoethyl)-thiazole + L-alanine + AMP + CO2 + H2O + H+ + Diphosphate  (cytoplasm)
   Genes: 537973.8.peg.214 or 537973.8.peg.257

3. thiamine-phosphate diphosphorylase, EC 2.5.1.3
   2-Methyl-4-amino-5-hydroxymethylpyrimidine diphosphate + 4-Methyl-5-(2-phosphoethyl)-thiazole + H+ => Diphosphate + Thiamin monophosphate  (cytoplasm)
   Genes: 537973.8.peg.2362

4. Thiamin Phosphatase, EC 3.1.3.1, 3.1.3.100, 3.1.3.2
   H2O + Thiamin monophosphate => phosphate + Thiamin  (cytoplasm)

5. Thiamin Pyrophosphokinase (Ec 2.7.6.2)
   ATP + Thiamin => AMP + H+ + Thiamine diphosphate  (cytoplasm)
   Genes: 537973.8.peg.653

6. thiaminase, EC 3.5.99.2
   H2O + Thiamin => 4-Amino-5-hydroxymethyl-2-methylpyrimidine + 4-Methyl-5-(2-hydroxyethyl)-thiazole + H+  (cytoplasm)
   Genes: 537973.8.peg.2359

7. hydroxymethylpyrimidine kinase (ATP), EC 2.7.1.49
   4-Amino-5-hydroxymethyl-2-methylpyrimidine + ATP => 4-Amino-2-methyl-5-phosphomethylpyrimidine + ADP + H+  (cytoplasm)
   Genes: 537973.8.peg.2363 or 537973.8.peg.2629

8. phosphomethylpyrimidine kinase, EC 2.7.4.7
   4-Amino-2-methyl-5-phosphomethylpyrimidine + ATP => 2-Methyl-4-amino-5-hydroxymethylpyrimidine diphosphate + ADP  (cytoplasm)
   Genes: 537973.8.2363_18.peg or 537973.8.2629_18.peg

9. Thiamine-phosphate diphosphorylase
   2-Methyl-4-amino-5-hydroxymethylpyrimidine diphosphate + 4-Methyl-5-[2-(phosphonooxy)ethyl]-1,3-thiazole-2-carboxylate + 2 H+ <=> CO2 + Diphosphate + Thiamin monophosphate  (cytoplasm)
   Genes: 537973.8.2362_5.peg

10. hydroxyethylthiazole kinase, EC 2.7.1.50
   4-Methyl-5-(2-hydroxyethyl)-thiazole + ATP => 4-Methyl-5-(2-phosphoethyl)-thiazole + ADP + H+  (cytoplasm)
   Genes: 537973.8.peg.2361

Subsystem: Thiamine metabolism